Glycerolipid metabolism in Lactiplantibacillus plantarum
Subsystem of Lactobacillus plantarum strain CAUH2 (Tjmoutinho/Lactobacillus), a genome-scale metabolic model of Lactiplantibacillus plantarum. It holds 4 reactions and 9 genes.
The model file names no subsystems; reactions are grouped by the subsystem or pathway that their identifiers have in BiGG, VMH, KEGG or MetaCyc, so a group may be only a fragment of its pathway.

- ATP + Glycerol ⇌ ADP + H+ + Glycerol-3-phosphate in the cytosol. ATP:glycerol 3-phosphotransferase (EC 2.7.1.30), encoded by 1590_._195_._peg_._329 or 1590_._195_._peg_._741.
- NAD + Glycerol ⇌ NADH + H+ + D-Glyceraldehyde in the cytosol. Glycerol:NAD+ oxidoreductase (EC 1.1.1.-, 1.1.1.1, 1.1.1.21), encoded by 1590_._195_._peg_._1447 or 1590_._195_._peg_._2472 or 1590_._195_._peg_._2629 or 1590_._195_._peg_._291 or 1590_._195_._peg_._3143.
- H2O + NAD + D-Glyceraldehyde → NADH + 2 H+ + Glycerate in the cytosol. D-Glyceraldehyde:NAD+ oxidoreductase (EC 1.2.1.3), encoded by 1590_._195_._peg_._40.
- NAD + 1,3-Propanediol ⇌ NADH + H+ + 3-Hydroxypropanal in the cytosol. propane-1,3-diol:NAD+ 1-oxidoreductase (EC 1.1.1.202), encoded by 1590_._195_._peg_._2628 or 1590_._195_._peg_._2628.

Genes: 1590_._195_._peg_._329, 1590_._195_._peg_._741, 1590_._195_._peg_._1447, 1590_._195_._peg_._2472, 1590_._195_._peg_._2629, 1590_._195_._peg_._291, 1590_._195_._peg_._3143, 1590_._195_._peg_._2628, 1590_._195_._peg_._40